A KEGG organism pathway
Organism: Bacillus cereus biovar anthracis CI (Prokaryotes > Bacteria > Bacilli > Bacillus) (part 4 of 8)
The steps and any description are KEGG's general ones. This genome's genes are matched to them by orthology.

## Reaction sequence 47
Step 2: Geranyl diphosphate + Isopentenyl diphosphate <=> trans,trans-Farnesyl diphosphate. Geranyl diphosphate + Isopentenyl diphosphate <=> Diphosphate + trans,trans-Farnesyl diphosphate (R02003, EC 2.5.1.10). Catalysed by geranylgeranyl diphosphate synthase, type II: ispA.
Step 3: trans,trans-Farnesyl diphosphate + Isopentenyl diphosphate <=> Geranylgeranyl diphosphate. trans,trans-Farnesyl diphosphate + Isopentenyl diphosphate <=> Diphosphate + Geranylgeranyl diphosphate (R02061, EC 2.5.1.29). Catalysed by geranylgeranyl diphosphate synthase, type II: ispA.

## Reaction sequence 48
Step 1: L-Glutamate <=> L-Glutamyl 5-phosphate. ATP + L-Glutamate <=> ADP + L-Glutamyl 5-phosphate (R00239, EC 2.7.2.11). Catalysed by glutamate 5-kinase: proB (BACI_c29470).
Step 2: L-Glutamyl 5-phosphate <=> L-Glutamate 5-semialdehyde. L-Glutamate 5-semialdehyde + Orthophosphate + NADP+ <=> L-Glutamyl 5-phosphate + NADPH + H+ (R03313, EC 1.2.1.41). Catalysed by glutamate-5-semialdehyde dehydrogenase: proA (BACI_c29460).
Step 3: L-Glutamate 5-semialdehyde <=> (S)-1-Pyrroline-5-carboxylate. L-Glutamate 5-semialdehyde <=> (S)-1-Pyrroline-5-carboxylate + H2O (R03314). Non-enzymatic.
Step 4: (S)-1-Pyrroline-5-carboxylate <=> L-Proline. Reaction R01251 (proC1, proC2, proC3, proC4), as in step 3 of reaction sequence 45.

## Reaction sequence 49
Step 1: Pyruvate + Thiamin diphosphate => 2-(alpha-Hydroxyethyl)thiamine diphosphate. Pyruvate + Thiamin diphosphate <=> 2-(alpha-Hydroxyethyl)thiamine diphosphate + CO2 (R00014, EC 1.2.4.1, 2.2.1.6). Catalysed by pyruvate dehydrogenase E1 component subunit alpha: pdhA (BACI_c39290); pyruvate dehydrogenase E1 component subunit beta: pdhB (BACI_c39280); acetolactate synthase I/II/III large subunit: alsS1, alsS2, ilvB''; acetolactate synthase I/III small subunit: ilvH.
Step 2: 2-(alpha-Hydroxyethyl)thiamine diphosphate + Enzyme N6-(lipoyl)lysine <=> [Dihydrolipoyllysine-residue acetyltransferase] S-acetyldihydrolipoyllysine + Thiamin diphosphate (R03270, EC 1.2.4.1). Catalysed by pyruvate dehydrogenase E1 component subunit alpha: pdhA; pyruvate dehydrogenase E1 component subunit beta: pdhB.
Step 3: [Dihydrolipoyllysine-residue acetyltransferase] S-acetyldihydrolipoyllysine => Acetyl-CoA + Enzyme N6-(dihydrolipoyl)lysine. Acetyl-CoA + Enzyme N6-(dihydrolipoyl)lysine <=> CoA + [Dihydrolipoyllysine-residue acetyltransferase] S-acetyldihydrolipoyllysine (R02569, EC 2.3.1.12). Catalysed by pyruvate dehydrogenase E2 component (dihydrolipoyllysine-residue acetyltransferase): BACI_c27360, pdhC (BACI_c39270).
Alternative to steps 1-3: Pyruvate <=> Acetyl-CoA. Pyruvate + CoA + NAD+ <=> Acetyl-CoA + CO2 + NADH + H+ (R00209, EC 1.2.1.104). Catalysed by pyruvate dehydrogenase E1 component subunit alpha: pdhA; pyruvate dehydrogenase E1 component subunit beta: pdhB; dihydrolipoyl dehydrogenase: BACI_c27350, pdhD, bfmbC; pyruvate dehydrogenase E2 component (dihydrolipoyllysine-residue acetyltransferase): BACI_c27360, pdhC. Alternatively: 2 Reduced ferredoxin + Acetyl-CoA + CO2 + 2 H+ <=> 2 Oxidized ferredoxin + Pyruvate + CoA (R01196, EC 1.2.7.11). Catalysed by 2-oxoglutarate/2-oxoacid ferredoxin oxidoreductase subunit alpha: porA; 2-oxoglutarate/2-oxoacid ferredoxin oxidoreductase subunit beta: porB.
Step 4: Enzyme N6-(dihydrolipoyl)lysine <=> Enzyme N6-(lipoyl)lysine. Reaction R07618 (BACI_c27350, pdhD, bfmbC), as in step 6 of reaction sequence 2.

## Reaction sequence 50
Step 1: Phosphatidate <=> CDP-diacylglycerol. CTP + Phosphatidate <=> Diphosphate + CDP-diacylglycerol (R01799, EC 2.7.7.41). Catalysed by phosphatidate cytidylyltransferase: cdsA (BACI_c37730).
Step 2: CDP-diacylglycerol <=> Phosphatidylserine. CDP-diacylglycerol + L-Serine <=> CMP + Phosphatidylserine (R01800, EC 2.7.8.8). Catalysed by CDP-diacylglycerol---serine O-phosphatidyltransferase: pssA1 (BACI_c09930), pssA2 (BACI_c14550).
Step 3: Phosphatidylserine <=> Phosphatidylethanolamine. Phosphatidylserine <=> Phosphatidylethanolamine + CO2 (R02055, EC 4.1.1.65). Catalysed by phosphatidylserine decarboxylase: psd (BACI_c43060).

## Reaction sequence 51
Step 1: Carbamoyl phosphate + L-Ornithine <=> L-Citrulline. Carbamoyl phosphate + L-Ornithine <=> Orthophosphate + L-Citrulline (R01398, EC 2.1.3.3). Catalysed by ornithine carbamoyltransferase: argF (BACI_c40990).
Step 2: L-Citrulline + L-Aspartate <=> N-(L-Arginino)succinate. ATP + L-Citrulline + L-Aspartate <=> AMP + Diphosphate + N-(L-Arginino)succinate (R01954, EC 6.3.4.5). Catalysed by argininosuccinate synthase: argG (BACI_c46260).
Step 3: N-(L-Arginino)succinate <=> L-Arginine + Fumarate. N-(L-Arginino)succinate <=> Fumarate + L-Arginine (R01086, EC 4.3.2.1). Catalysed by argininosuccinate lyase: argH1 (BACI_c34930), argH2 (BACI_c46250).

## Reaction sequence 52
Step 1: Octanoyl-[acp] <=> [Glycine cleavage system H]-N6-octanoyl-L-lysine. Octanoyl-[acp] + Glycine cleavage system H <=> [Glycine cleavage system H]-N6-octanoyl-L-lysine + Acyl-carrier protein (R12428, EC 2.3.1.181). Catalysed by lipoyl(octanoyl) transferase: lplA2 (BACI_c41760).
Step 2: [Glycine cleavage system H]-N6-octanoyl-L-lysine <=> Dihydrolipoylprotein. [Glycine cleavage system H]-N6-octanoyl-L-lysine + [Fe-S] cluster scaffold protein carrying a [4Fe-4S]2+ cluster + 2 S-Adenosyl-L-methionine + 2 Reduced [2Fe-2S] ferredoxin + 8 H+ <=> Dihydrolipoylprotein + [Fe-S] cluster scaffold protein + 2 Hydrogen sulfide + 4 Fe2+ + 2 L-Methionine + 2 5'-Deoxyadenosine + 2 Oxidized [2Fe-2S] ferredoxin (R12424, EC 2.8.1.8). Catalysed by lipoyl synthase: lipA2 (BACI_c49780).
Step 3: Dihydrolipoylprotein <=> Enzyme N6-(dihydrolipoyl)lysine. Dihydrolipoylprotein + Lipoyl-carrier protein E2 <=> Glycine cleavage system H + Enzyme N6-(dihydrolipoyl)lysine (R12432, EC 2.3.1.204). Catalysed by lipoyl-[GcvH]:protein N-lipoyltransferase: lplA3 (BACI_c53810).

## Reaction sequence 53
Step 1: L-Serine <=> O-Acetyl-L-serine. L-Serine + Acetyl-CoA <=> O-Acetyl-L-serine + CoA (R00586, EC 2.3.1.30). Catalysed by serine O-acetyltransferase: cysE (BACI_c01150).
Step 2: O-Acetyl-L-serine + Hydrogen sulfide <=> L-Cysteine. O-Acetyl-L-serine + Hydrogen sulfide <=> L-Cysteine + Acetate (R00897, EC 2.5.1.47). Catalysed by cysteine synthase: cysK1 (BACI_c00790), cysK2 (BACI_c18210).

## Reaction sequence 54 (genes listed for only part of it)
Step 1: Putrescine <=> N-Acetylputrescine. Reaction R01156. No gene is listed for this step.
Step 2: N-Acetylputrescine <=> N4-Acetylaminobutanal. N-Acetylputrescine + H2O + Oxygen <=> N4-Acetylaminobutanal + Ammonia + Hydrogen peroxide (R04025, EC 1.4.3.4). Catalysed by monoamine oxidase: BACI_c19070, BACI_c19910.
Step 3: N4-Acetylaminobutanal <=> 4-Acetamidobutanoate. N4-Acetylaminobutanal + NAD+ + H2O <=> 4-Acetamidobutanoate + NADH + H+ (R05050, EC 1.2.1.3). Catalysed by aldehyde dehydrogenase (NAD+): BACI_c13180, aldA (BACI_c27950), dhaS (BACI_c34980).
Step 4: 4-Acetamidobutanoate <=> 4-Aminobutanoate. Reaction R01987. No gene is listed for this step.

## Reaction sequence 55
Step 1: Acetyl-CoA <=> Acetyl phosphate. Acetyl-CoA + Orthophosphate <=> CoA + Acetyl phosphate (R00230, EC 2.3.1.8). Catalysed by phosphate acetyltransferase: pta (BACI_c53820).
Step 2: Acetyl phosphate <=> Acetate. ATP + Acetate <=> ADP + Acetyl phosphate (R00315, EC 2.7.2.1). Catalysed by acetate kinase: ackA2 (BACI_c46330).

## Reaction sequence 56
Step 1: UDP-N-acetyl-alpha-D-glucosamine <=> UDP-N-acetyl-D-mannosamine (R00420, EC 5.1.3.14). Catalysed by UDP-N-acetylglucosamine 2-epimerase (non-hydrolysing): mnaA (BACI_c51850), BACI_c52610.
Step 2: UDP-N-acetyl-D-mannosamine <=> UDP-N-acetyl-D-mannosaminouronate. UDP-N-acetyl-D-mannosamine + 2 NAD+ + H2O <=> UDP-N-acetyl-D-mannosaminouronate + 2 NADH + 2 H+ (R03317, EC 1.1.1.336). Catalysed by UDP-N-acetyl-D-mannosaminuronic acid dehydrogenase: wecC (BACI_c52640).

## Reaction sequence 57
Step 1: UDP-N-acetyl-alpha-D-glucosamine <=> UDP-N-acetyl-2-amino-2-deoxy-D-glucuronate. UDP-N-acetyl-alpha-D-glucosamine + 2 NAD+ + H2O <=> UDP-N-acetyl-2-amino-2-deoxy-D-glucuronate + 2 NADH + 2 H+ (R00421, EC 1.1.1.136). Catalysed by UDP-N-acetyl-D-glucosamine dehydrogenase: BACI_c05000.
Step 2: UDP-N-acetyl-2-amino-2-deoxy-D-glucuronate <=> UDP-N-acetyl-alpha-D-xylosamine. UDP-N-acetyl-2-amino-2-deoxy-D-glucuronate <=> UDP-N-acetyl-alpha-D-xylosamine + CO2 (R13350, EC 4.1.1.128). Catalysed by UDP-N-acetyl-alpha-D-glucosaminuronate decarboxylase: galE1 (BACI_c05010).

## Reaction sequence 58 (genes listed for only part of it)
Step 1: Palmitoyl-CoA <=> trans-Hexadec-2-enoyl-CoA. Reaction R01279. No gene is listed for this step.
Step 2: trans-Hexadec-2-enoyl-CoA <=> (S)-3-Hydroxyhexadecanoyl-CoA. (S)-3-Hydroxyhexadecanoyl-CoA <=> trans-Hexadec-2-enoyl-CoA + H2O (R04738, EC 4.2.1.17). Catalysed by enoyl-CoA hydratase: phaB2 (BACI_c45160).
Step 3: (S)-3-Hydroxyhexadecanoyl-CoA <=> 3-Oxopalmitoyl-CoA. (S)-3-Hydroxyhexadecanoyl-CoA + NAD+ <=> 3-Oxopalmitoyl-CoA + NADH + H+ (R04737, EC 1.1.1.35). Catalysed by 3-hydroxyacyl-CoA dehydrogenase: fadB (BACI_c50160).
Step 4: 3-Oxopalmitoyl-CoA <=> Tetradecanoyl-CoA + Acetyl-CoA. Tetradecanoyl-CoA + Acetyl-CoA <=> CoA + 3-Oxopalmitoyl-CoA (R03991, EC 2.3.1.16). Catalysed by acetyl-CoA acyltransferase: acaB (BACI_c50150).
Step 5: Tetradecanoyl-CoA <=> trans-Tetradec-2-enoyl-CoA. Reaction R03990. No gene is listed for this step.
Step 6: trans-Tetradec-2-enoyl-CoA <=> (S)-3-Hydroxytetradecanoyl-CoA. (S)-3-Hydroxytetradecanoyl-CoA <=> trans-Tetradec-2-enoyl-CoA + H2O (R04740, EC 4.2.1.17). Catalysed by enoyl-CoA hydratase: phaB2.
Step 7: (S)-3-Hydroxytetradecanoyl-CoA <=> 3-Oxotetradecanoyl-CoA. (S)-3-Hydroxytetradecanoyl-CoA + NAD+ <=> 3-Oxotetradecanoyl-CoA + NADH (R04739, EC 1.1.1.35). Catalysed by 3-hydroxyacyl-CoA dehydrogenase: fadB.
Step 8: 3-Oxotetradecanoyl-CoA <=> Lauroyl-CoA + Acetyl-CoA. Lauroyl-CoA + Acetyl-CoA <=> CoA + 3-Oxotetradecanoyl-CoA (R03858, EC 2.3.1.16). Catalysed by acetyl-CoA acyltransferase: acaB.
Step 9: Lauroyl-CoA <=> 2-trans-Dodecenoyl-CoA. Reaction R03857. No gene is listed for this step.
Step 10: 2-trans-Dodecenoyl-CoA <=> (S)-3-Hydroxydodecanoyl-CoA. (S)-3-Hydroxydodecanoyl-CoA <=> 2-trans-Dodecenoyl-CoA + H2O (R04170, EC 4.2.1.17). Catalysed by enoyl-CoA hydratase: phaB2.
Step 11: (S)-3-Hydroxydodecanoyl-CoA <=> 3-Oxododecanoyl-CoA. (S)-3-Hydroxydodecanoyl-CoA + NAD+ <=> 3-Oxododecanoyl-CoA + NADH + H+ (R04741, EC 1.1.1.35). Catalysed by 3-hydroxyacyl-CoA dehydrogenase: fadB.
Step 12: 3-Oxododecanoyl-CoA <=> Decanoyl-CoA + Acetyl-CoA. Decanoyl-CoA + Acetyl-CoA <=> CoA + 3-Oxododecanoyl-CoA (R04742, EC 2.3.1.16). Catalysed by acetyl-CoA acyltransferase: acaB.
Step 13: Decanoyl-CoA <=> trans-Dec-2-enoyl-CoA. Reaction R04754. No gene is listed for this step.
Step 14: trans-Dec-2-enoyl-CoA <=> (S)-Hydroxydecanoyl-CoA. (S)-Hydroxydecanoyl-CoA <=> trans-Dec-2-enoyl-CoA + H2O (R04744, EC 4.2.1.17). Catalysed by enoyl-CoA hydratase: phaB2.
Step 15: (S)-Hydroxydecanoyl-CoA <=> 3-Oxodecanoyl-CoA. (S)-Hydroxydecanoyl-CoA + NAD+ <=> 3-Oxodecanoyl-CoA + NADH + H+ (R04743, EC 1.1.1.35). Catalysed by 3-hydroxyacyl-CoA dehydrogenase: fadB.
Step 16: 3-Oxodecanoyl-CoA <=> Octanoyl-CoA + Acetyl-CoA. Octanoyl-CoA + Acetyl-CoA <=> CoA + 3-Oxodecanoyl-CoA (R03778, EC 2.3.1.16). Catalysed by acetyl-CoA acyltransferase: acaB.
Step 17: Octanoyl-CoA <=> trans-Oct-2-enoyl-CoA. Reaction R03777. No gene is listed for this step.
Step 18: trans-Oct-2-enoyl-CoA <=> (S)-3-Hydroxyoctanoyl-CoA. (S)-3-Hydroxyoctanoyl-CoA <=> trans-Oct-2-enoyl-CoA + H2O (R04746, EC 4.2.1.17). Catalysed by enoyl-CoA hydratase: phaB2.
Step 19: (S)-3-Hydroxyoctanoyl-CoA <=> 3-Oxooctanoyl-CoA. (S)-3-Hydroxyoctanoyl-CoA + NAD+ <=> 3-Oxooctanoyl-CoA + NADH + H+ (R04745, EC 1.1.1.35). Catalysed by 3-hydroxyacyl-CoA dehydrogenase: fadB.
Step 20: 3-Oxooctanoyl-CoA <=> Hexanoyl-CoA + Acetyl-CoA. Hexanoyl-CoA + Acetyl-CoA <=> CoA + 3-Oxooctanoyl-CoA (R04747, EC 2.3.1.16). Catalysed by acetyl-CoA acyltransferase: acaB.
Step 21: Hexanoyl-CoA <=> trans-Hex-2-enoyl-CoA. Hexanoyl-CoA + FAD <=> trans-Hex-2-enoyl-CoA + FADH2 (R04751, EC 1.3.8.1). Catalysed by butyryl-CoA dehydrogenase: BACI_c53360.
Step 22: trans-Hex-2-enoyl-CoA <=> (S)-Hydroxyhexanoyl-CoA. Reaction R04749. No gene is listed for this step.
Step 23: (S)-Hydroxyhexanoyl-CoA <=> 3-Oxohexanoyl-CoA. (S)-Hydroxyhexanoyl-CoA + NAD+ <=> 3-Oxohexanoyl-CoA + NADH + H+ (R04748, EC 1.1.1.35). Catalysed by 3-hydroxyacyl-CoA dehydrogenase: fadB.
Step 24: 3-Oxohexanoyl-CoA <=> Butanoyl-CoA + Acetyl-CoA. Acetyl-CoA + Butanoyl-CoA <=> CoA + 3-Oxohexanoyl-CoA (R01177, EC 2.3.1.16, 2.3.1.9). Catalysed by acetyl-CoA C-acetyltransferase: BACI_c35720, thlA (BACI_c39880), atoB (BACI_c53390); acetyl-CoA acyltransferase: acaB.
Step 25: Butanoyl-CoA <=> Crotonoyl-CoA. Butanoyl-CoA + FAD <=> FADH2 + Crotonoyl-CoA (R01175, EC 1.3.8.1). Catalysed by butyryl-CoA dehydrogenase: BACI_c53360.
Step 26: Crotonoyl-CoA <=> (S)-3-Hydroxybutanoyl-CoA. (S)-3-Hydroxybutanoyl-CoA <=> Crotonoyl-CoA + H2O (R03026, EC 4.2.1.150, 4.2.1.17). Catalysed by short-chain-enoyl-CoA hydratase: BACI_c25210, BACI_c29250, caiD (BACI_c34710); enoyl-CoA hydratase: phaB2.
Step 27: (S)-3-Hydroxybutanoyl-CoA <=> Acetoacetyl-CoA. (S)-3-Hydroxybutanoyl-CoA + NAD+ <=> Acetoacetyl-CoA + NADH + H+ (R01975, EC 1.1.1.35). Catalysed by 3-hydroxyacyl-CoA dehydrogenase: fadB.
Step 28: Acetoacetyl-CoA <=> Acetyl-CoA. 2 Acetyl-CoA <=> CoA + Acetoacetyl-CoA (R00238, EC 2.3.1.16, 2.3.1.9). Catalysed by acetyl-CoA C-acetyltransferase: BACI_c35720, thlA, atoB; acetyl-CoA acyltransferase: acaB.

## Reaction sequence 59
Step 1: L-Glutamate <=> L-Glutamyl-tRNA(Glu). tRNA(Glu) + L-Glutamate + ATP <=> L-Glutamyl-tRNA(Glu) + Diphosphate + AMP (R05578, EC 6.1.1.24). Catalysed by nondiscriminating glutamyl-tRNA synthetase: gltX (BACI_c01130).
Step 2: L-Glutamyl-tRNA(Glu) <=> (S)-4-Amino-5-oxopentanoate. Reaction R04109 (hemA), as in step 1 of reaction sequence 17.
Step 3: (S)-4-Amino-5-oxopentanoate <=> 5-Aminolevulinate. Reaction R02272 (gsaB, hemL), as in step 2 of reaction sequence 17.
Step 4: 5-Aminolevulinate <=> Porphobilinogen. Reaction R00036 (hemB), as in step 3 of reaction sequence 17.
Step 5: Porphobilinogen <=> Hydroxymethylbilane. Reaction R00084 (hemC), as in step 4 of reaction sequence 17.
Step 6: Hydroxymethylbilane <=> Uroporphyrinogen III. Reaction R03165 (hemD, BACI_c21040), as in step 5 of reaction sequence 17.
Step 7: Uroporphyrinogen III <=> Coproporphyrinogen III. Reaction R03197 (hemE), as in step 6 of reaction sequence 17.
Step 8: Coproporphyrinogen III <=> Protoporphyrinogen IX. Coproporphyrinogen III + 2 S-Adenosyl-L-methionine <=> Protoporphyrinogen IX + 2 CO2 + 2 L-Methionine + 2 5'-Deoxyadenosine (R06895, EC 1.3.98.3). Catalysed by oxygen-independent coproporphyrinogen III oxidase: hemN1 (BACI_c09160), hemN2 (BACI_c42860).
Step 9: Protoporphyrinogen IX <=> Protoporphyrin. Protoporphyrinogen IX + 3 Oxygen <=> Protoporphyrin + 3 Hydrogen peroxide (R03222, EC 1.3.3.4). Catalysed by protoporphyrinogen/coproporphyrinogen III oxidase: hemY1, hemY2.
Step 10: Protoporphyrin <=> Heme. Protoporphyrin + Fe2+ <=> Heme + 2 H+ (R00310, EC 4.98.1.1). Catalysed by protoporphyrin/coproporphyrin ferrochelatase: hemH1, hemH2.

## Reaction sequence 60 (genes listed for only part of it)
Step 1: L-Aspartate <=> 4-Phospho-L-aspartate. Reaction R00480 (dapG1, dapG2), as in step 1 of reaction sequence 10.
Step 2: 4-Phospho-L-aspartate <=> L-Aspartate 4-semialdehyde. Reaction R02291 (asd1, asd2), as in step 2 of reaction sequence 10.
Step 3: L-Aspartate 4-semialdehyde <=> (2S,4S)-4-Hydroxy-2,3,4,5-tetrahydrodipicolinate. Reaction R10147 (dapA1, dapA2), as in step 3 of reaction sequence 10.
Step 4: (2S,4S)-4-Hydroxy-2,3,4,5-tetrahydrodipicolinate <=> 2,3,4,5-Tetrahydrodipicolinate. Reaction R04198 (dapB1), as in step 4 of reaction sequence 10. Alternatively: Reaction R04199 (dapB1), as in step 4 of reaction sequence 10.
Step 5: 2,3,4,5-Tetrahydrodipicolinate <=> N-Succinyl-2-L-amino-6-oxoheptanedioate. Reaction R04365. No gene is listed for this step.
Step 6: N-Succinyl-2-L-amino-6-oxoheptanedioate <=> N-Succinyl-LL-2,6-diaminoheptanedioate. N-Succinyl-LL-2,6-diaminoheptanedioate + 2-Oxoglutarate <=> N-Succinyl-2-L-amino-6-oxoheptanedioate + L-Glutamate (R04475, EC 2.6.1.17). Catalysed by acetylornithine/N-succinyldiaminopimelate aminotransferase: argD1, argD2.
Step 7: N-Succinyl-LL-2,6-diaminoheptanedioate <=> LL-2,6-Diaminoheptanedioate. N-Succinyl-LL-2,6-diaminoheptanedioate + H2O <=> Succinate + LL-2,6-Diaminoheptanedioate (R02734, EC 3.5.1.18). Catalysed by succinyl-diaminopimelate desuccinylase: BACI_c47010.
Step 8: LL-2,6-Diaminoheptanedioate <=> meso-2,6-Diaminoheptanedioate. Reaction R02735 (dapF), as in step 8 of reaction sequence 10.
Step 9: meso-2,6-Diaminoheptanedioate <=> L-Lysine. Reaction R00451 (lysA), as in step 9 of reaction sequence 10.

## Reaction sequence 61 (genes listed for only part of it)
Step 1: Sulfur-carrier protein <=> Adenylyl-[sulfur-carrier protein]. Sulfur-carrier protein + ATP <=> Adenylyl-[sulfur-carrier protein] + Diphosphate (R07459, EC 2.7.7.73). Catalysed by sulfur carrier protein ThiS adenylyltransferase: thiF (BACI_c07640).
Step 2: Adenylyl-[sulfur-carrier protein] <=> Thiocarboxy-[sulfur-carrier protein]. [Enzyme]-S-sulfanylcysteine + Adenylyl-[sulfur-carrier protein] + Reduced acceptor <=> AMP + Thiocarboxy-[sulfur-carrier protein] + [Enzyme]-cysteine + Acceptor (R07461, EC 2.8.1.4). Catalysed by tRNA uracil 4-sulfurtransferase: thiI (BACI_c46430).
Step 3: New starting compound: Glycine <=> Iminoglycine. Glycine + Oxygen <=> Iminoglycine + Hydrogen peroxide (R07463, EC 1.4.3.19). Catalysed by glycine oxidase: goxB (BACI_c07610).
Step 4: 1-Deoxy-D-xylulose 5-phosphate + Iminoglycine + Thiocarboxy-[sulfur-carrier protein] <=> 2-[(2R,5Z)-2-Carboxy-4-methylthiazol-5(2H)-ylidene]ethyl phosphate. 1-Deoxy-D-xylulose 5-phosphate + Iminoglycine + Thiocarboxy-[sulfur-carrier protein] <=> 2-[(2R,5Z)-2-Carboxy-4-methylthiazol-5(2H)-ylidene]ethyl phosphate + Sulfur-carrier protein + 2 H2O (R10247, EC 2.8.1.10). Catalysed by thiazole synthase: thiG (BACI_c07630).
Step 5: 2-[(2R,5Z)-2-Carboxy-4-methylthiazol-5(2H)-ylidene]ethyl phosphate <=> 2-(2-Carboxy-4-methylthiazol-5-yl)ethyl phosphate (R09977, EC 5.3.99.10). Catalysed by thiazole tautomerase (transcriptional regulator TenI): thiE2 (BACI_c07600).
Step 6: New starting compound: Aminoimidazole ribotide <=> 4-Amino-2-methyl-5-(phosphooxymethyl)pyrimidine. Aminoimidazole ribotide + S-Adenosyl-L-methionine <=> 4-Amino-2-methyl-5-(phosphooxymethyl)pyrimidine + 5'-Deoxyadenosine + L-Methionine + Formate + CO (R03472, EC 4.1.99.17). Catalysed by phosphomethylpyrimidine synthase: thiC (BACI_c52120).
Step 7: 4-Amino-2-methyl-5-(phosphooxymethyl)pyrimidine <=> 4-Amino-5-hydroxymethyl-2-methylpyrimidine diphosphate. Reaction R04509 (thiD1), as in step 3 of reaction sequence 46.
Step 8: 4-Amino-5-hydroxymethyl-2-methylpyrimidine diphosphate + 2-(2-Carboxy-4-methylthiazol-5-yl)ethyl phosphate <=> Thiamin monophosphate. 4-Amino-5-hydroxymethyl-2-methylpyrimidine diphosphate + 2-(2-Carboxy-4-methylthiazol-5-yl)ethyl phosphate <=> Thiamin monophosphate + Diphosphate + CO2 (R10712, EC 2.5.1.3). Catalysed by thiamine-phosphate pyrophosphorylase: thiE1.
Step 9: Thiamin monophosphate <=> Thiamin diphosphate. Reaction R00617. No gene is listed for this step.

## Reaction sequence 62
Step 1: L-Glutamine <=> Carbamoyl phosphate. 2 ATP + L-Glutamine + HCO3- + H2O <=> 2 ADP + Orthophosphate + L-Glutamate + Carbamoyl phosphate (R00575, EC 6.3.5.5). Catalysed by carbamoyl-phosphate synthase large subunit: carB (BACI_c38390); carbamoyl-phosphate synthase small subunit: carA (BACI_c38400).
Step 2: Carbamoyl phosphate <=> N-Carbamoyl-L-aspartate. Carbamoyl phosphate + L-Aspartate <=> Orthophosphate + N-Carbamoyl-L-aspartate (R01397, EC 2.1.3.2). Catalysed by aspartate carbamoyltransferase catalytic subunit: pyrB (BACI_c38420).
Step 3: N-Carbamoyl-L-aspartate <=> (S)-Dihydroorotate. (S)-Dihydroorotate + H2O <=> N-Carbamoyl-L-aspartate (R01993, EC 3.5.2.3). Catalysed by dihydroorotase: pyrC (BACI_c38410), BACI_c48530.
Step 4: (S)-Dihydroorotate <=> Orotate. (S)-Dihydroorotate + NAD+ <=> Orotate + H+ + NADH (R01869, EC 1.3.1.14). Catalysed by dihydroorotate dehydrogenase electron transfer subunit: pyrK (BACI_c38380); dihydroorotate dehydrogenase (NAD+) catalytic subunit: pyrD (BACI_c38370).
Step 5: Orotate + 5-Phospho-alpha-D-ribose 1-diphosphate <=> Orotidine 5'-phosphate. Orotidine 5'-phosphate + Diphosphate <=> Orotate + 5-Phospho-alpha-D-ribose 1-diphosphate (R01870, EC 2.4.2.10). Catalysed by orotate phosphoribosyltransferase: pyrE (BACI_c38350).
Step 6: Orotidine 5'-phosphate <=> UMP. Orotidine 5'-phosphate <=> UMP + CO2 (R00965, EC 4.1.1.23). Catalysed by orotidine-5'-phosphate decarboxylase: pyrF (BACI_c38360).

## Reaction sequence 63 (genes listed for only part of it)
Step 1: L-Leucine <=> 4-Methyl-2-oxopentanoate. L-Leucine + 2-Oxoglutarate <=> 4-Methyl-2-oxopentanoate + L-Glutamate (R01090, EC 2.6.1.42). Catalysed by branched-chain amino acid aminotransferase: ilvE1, ilvE2.
Step 2: 4-Methyl-2-oxopentanoate + Enzyme N6-(lipoyl)lysine => [Dihydrolipoyllysine-residue (2-methylpropanoyl)transferase] S-(3-methylbutanoyl)dihydrolipoyllysine. 4-Methyl-2-oxopentanoate + Thiamin diphosphate <=> 3-Methyl-1-hydroxybutyl-ThPP + CO2 (R07601, EC 1.2.4.4). Catalysed by 2-oxoisovalerate dehydrogenase E1 component subunit alpha: bfmbAa (BACI_c41280); 2-oxoisovalerate dehydrogenase E1 component subunit beta: bfmbAb (BACI_c41270). Then: 3-Methyl-1-hydroxybutyl-ThPP + Enzyme N6-(lipoyl)lysine <=> [Dihydrolipoyllysine-residue (2-methylpropanoyl)transferase] S-(3-methylbutanoyl)dihydrolipoyllysine + Thiamin diphosphate (R07602, EC 1.2.4.4). Catalysed by 2-oxoisovalerate dehydrogenase E1 component subunit alpha: bfmbAa; 2-oxoisovalerate dehydrogenase E1 component subunit beta: bfmbAb.
Step 3: [Dihydrolipoyllysine-residue (2-methylpropanoyl)transferase] S-(3-methylbutanoyl)dihydrolipoyllysine <=> 3-Methylbutanoyl-CoA + Enzyme N6-(dihydrolipoyl)lysine. 3-Methylbutanoyl-CoA + Enzyme N6-(dihydrolipoyl)lysine <=> CoA + [Dihydrolipoyllysine-residue (2-methylpropanoyl)transferase] S-(3-methylbutanoyl)dihydrolipoyllysine (R04097, EC 2.3.1.168). Catalysed by 2-oxoisovalerate dehydrogenase E2 component (dihydrolipoyl transacylase): BACI_c41260.
Step 4: Enzyme N6-(dihydrolipoyl)lysine <=> Enzyme N6-(lipoyl)lysine. Reaction R07618 (BACI_c27350, pdhD, bfmbC), as in step 6 of reaction sequence 2.
Step 5: From the product of step 3: 3-Methylbutanoyl-CoA <=> 3-Methylcrotonyl-CoA. Reaction R04095. No gene is listed for this step.
Step 6: 3-Methylcrotonyl-CoA <=> 3-Methylglutaconyl-CoA. Reaction R04138. No gene is listed for this step.
Step 7: 3-Methylglutaconyl-CoA <=> (S)-3-Hydroxy-3-methylglutaryl-CoA. Reaction R02085. No gene is listed for this step.
Step 8: (S)-3-Hydroxy-3-methylglutaryl-CoA <=> Acetoacetate. (S)-3-Hydroxy-3-methylglutaryl-CoA <=> Acetyl-CoA + Acetoacetate (R01360, EC 4.1.3.4). Catalysed by hydroxymethylglutaryl-CoA lyase: mvaB (BACI_c25200).

## Reaction sequence 64 (genes listed for only part of it)
Step 1: L-Tryptophan <=> L-Formylkynurenine. L-Tryptophan + Oxygen <=> L-Formylkynurenine (R00678, EC 1.13.11.11). Catalysed by tryptophan 2,3-dioxygenase: BACI_c27190.
Step 2: L-Formylkynurenine <=> L-Kynurenine. L-Formylkynurenine + H2O <=> Formate + L-Kynurenine (R01959, EC 3.5.1.9). Catalysed by arylformamidase: BACI_c27200.
Step 3: L-Kynurenine <=> 3-Hydroxy-L-kynurenine. Reaction R01960. No gene is listed for this step.
Step 4: 3-Hydroxy-L-kynurenine <=> 3-Hydroxyanthranilate. 3-Hydroxy-L-kynurenine + H2O <=> 3-Hydroxyanthranilate + L-Alanine (R02668, EC 3.7.1.3). Catalysed by kynureninase: kynU (BACI_c27210).
Step 5: 3-Hydroxyanthranilate <=> 2-Amino-3-carboxymuconate semialdehyde. Reaction R02665. No gene is listed for this step.
Step 6: 2-Amino-3-carboxymuconate semialdehyde <=> Quinolinate. Quinolinate + H2O <=> 2-Amino-3-carboxymuconate semialdehyde (R04293). Non-enzymatic.
Step 7: Quinolinate <=> Nicotinate D-ribonucleotide. Reaction R03348 (nadC), as in step 3 of reaction sequence 31.
Step 8: Nicotinate D-ribonucleotide <=> Deamino-NAD+. Reaction R03005 (nadD), as in step 4 of reaction sequence 31.
Step 9: Deamino-NAD+ <=> NAD+. Reaction R00189 (nadE), as in step 5 of reaction sequence 31.

## Reaction sequence 65 (genes listed for only part of it)
Step 1: UDP <=> dUDP. Reaction R02018 (nrdE, nrdF), as in step 7 of reaction sequence 18.
Step 2: dUDP <=> dUTP. Reaction R02331 (ndk), as in step 8 of reaction sequence 18.
Step 3: dUTP <=> dUMP. Reaction R02100. No gene is listed for this step.
Step 4: dUMP <=> dTMP. dUMP + 5,10-Methylenetetrahydrofolate <=> Dihydrofolate + dTMP (R02101, EC 2.1.1.45). Catalysed by thymidylate synthase: thyA (BACI_c21930).
Step 5: dTMP <=> dTDP. ATP + dTMP <=> ADP + dTDP (R02094, EC 2.7.4.9). Catalysed by dTMP kinase: tdk1 (BACI_c00370).
Step 6: dTDP <=> dTTP. ATP + dTDP <=> ADP + dTTP (R02093, EC 2.7.4.6). Catalysed by nucleoside-diphosphate kinase: ndk.

## Reaction sequence 66 (genes listed for only part of it)
Step 1: L-Tyrosine <=> 3-(4-Hydroxyphenyl)pyruvate. L-Tyrosine + 2-Oxoglutarate <=> 3-(4-Hydroxyphenyl)pyruvate + L-Glutamate (R00734, EC 2.6.1.1, 2.6.1.9). Catalysed by aspartate aminotransferase: aspB1 (BACI_c15880); histidinol-phosphate aminotransferase: hisC1, hisC2. Alternatively: L-Tyrosine + H2O + Oxygen <=> 3-(4-Hydroxyphenyl)pyruvate + Ammonia + Hydrogen peroxide (R00729, EC 1.4.3.2). Catalysed by L-amino-acid oxidase: BACI_c19070, BACI_c19910.
Step 2: 3-(4-Hydroxyphenyl)pyruvate <=> Homogentisate. 3-(4-Hydroxyphenyl)pyruvate + Oxygen <=> Homogentisate + CO2 (R02521, EC 1.13.11.27). Catalysed by 4-hydroxyphenylpyruvate dioxygenase: hppD (BACI_c02700).
Step 3: Homogentisate <=> 4-Maleylacetoacetate. Homogentisate + Oxygen <=> 4-Maleylacetoacetate (R02519, EC 1.13.11.5). Catalysed by homogentisate 1,2-dioxygenase: BACI_c02720.
Step 4: 4-Maleylacetoacetate <=> 4-Fumarylacetoacetate. Reaction R03181. No gene is listed for this step.
Step 5: 4-Fumarylacetoacetate <=> Acetoacetate + Fumarate. Reaction R01364. No gene is listed for this step.

## Reaction sequence 67
Step 1: Sulfate <=> Adenylyl sulfate. ATP + Sulfate <=> Diphosphate + Adenylyl sulfate (R00529, EC 2.7.7.4). Catalysed by sulfate adenylyltransferase: sat (BACI_c14630).
Step 2: Adenylyl sulfate <=> 3'-Phosphoadenylyl sulfate. ATP + Adenylyl sulfate <=> ADP + 3'-Phosphoadenylyl sulfate (R00509, EC 2.7.1.25). Catalysed by adenylylsulfate kinase: BACI_c14640.
Step 3: 3'-Phosphoadenylyl sulfate <=> Sulfite. Thioredoxin + 3'-Phosphoadenylyl sulfate <=> Thioredoxin disulfide + Sulfite + Adenosine 3',5'-bisphosphate (R02021, EC 1.8.4.8). Catalysed by phosphoadenosine phosphosulfate reductase: cysH (BACI_c14620).
Step 4: Sulfite <=> Hydrogen sulfide. Hydrogen sulfide + 3 NADP+ + 3 H2O <=> Sulfite + 3 NADPH + 3 H+ (R00858, EC 1.8.1.2). Catalysed by sulfite reductase (NADPH) flavoprotein alpha-component: cysJ (BACI_c47530).

## Reaction sequence 68
Step 1: Nitrate <=> Nitrite. Nitrite + Acceptor + H2O <=> Nitrate + Reduced acceptor (R00798, EC 1.7.99.-). Catalysed by nitrate reductase / nitrite oxidoreductase, alpha subunit: narG (BACI_c20890); nitrate reductase / nitrite oxidoreductase, beta subunit: narH (BACI_c20900); nitrate reductase gamma subunit: narI (BACI_c20920).
Step 2: Nitrite <=> Ammonia. Ammonia + 2 H2O + 6 Oxidized ferredoxin <=> Nitrite + 6 Reduced ferredoxin + 6 H+ (R00790, EC 1.7.7.1). Catalysed by ferredoxin-nitrite reductase: nirA (BACI_c14650). Alternatively: Ammonia + 3 NAD+ + 2 H2O <=> Nitrite + 3 NADH + 3 H+ (R00787, EC 1.7.1.4). Catalysed by nitrite reductase [NAD(P)H] small subunit: nasE (BACI_c21050); nitrite reductase [NAD(P)H] large subunit: nirB (BACI_c21060). Alternatively: Ammonia + 3 NADP+ + 2 H2O <=> Nitrite + 3 NADPH + 3 H+ (R00789, EC 1.7.1.4). Catalysed by nitrite reductase [NAD(P)H] small subunit: nasE; nitrite reductase [NAD(P)H] large subunit: nirB.

## Reaction sequence 69 (genes listed for only part of it)
Step 1: AMP <=> IMP. Reaction R00181. No gene is listed for this step.
Step 2: IMP <=> Inosine. IMP + H2O <=> Inosine + Orthophosphate (R01126, EC 3.1.3.5). Catalysed by 5'-nucleotidase: BACI_c40690, BACI_c49820; 5'-nucleotidase / UDP-sugar diphosphatase: yhcR (BACI_c31040).
Step 3: From the substrate of step 1: AMP <=> Adenosine. AMP + H2O <=> Adenosine + Orthophosphate (R00183, EC 3.1.3.5). Catalysed by 5'-nucleotidase: BACI_c40690, BACI_c49820; 5'-nucleotidase / UDP-sugar diphosphatase: yhcR.
Step 4: Adenosine <=> Inosine. Adenosine + H2O <=> Inosine + Ammonia (R01560, EC 3.5.4.4). Catalysed by purine-nucleoside/S-methyl-5'-thioadenosine phosphorylase / adenosine deaminase: BACI_c38570.
Step 5: Inosine <=> Hypoxanthine. Inosine + Orthophosphate <=> Hypoxanthine + alpha-D-Ribose 1-phosphate (R01863, EC 2.4.2.1). Catalysed by purine-nucleoside phosphorylase: deoD2 (BACI_c40560); purine-nucleoside phosphorylase: deoD1 (BACI_c15060); purine-nucleoside/S-methyl-5'-thioadenosine phosphorylase / adenosine deaminase: BACI_c38570.
Step 6: Hypoxanthine <=> Xanthine. Reaction R01768 or R01769. No gene is listed for this step.
Step 7: Xanthine <=> Urate. Reaction R02103 or R02107. No gene is listed for this step.

## Reaction sequence 70 (genes listed for only part of it)
Step 1: L-Glutamate <=> 4-Aminobutanoate. Reaction R00261. No gene is listed for this step.
Step 2: 4-Aminobutanoate <=> Succinate semialdehyde. 4-Aminobutanoate + 2-Oxoglutarate <=> Succinate semialdehyde + L-Glutamate (R01648, EC 2.6.1.19). Catalysed by 4-aminobutyrate aminotransferase / (S)-3-amino-2-methylpropionate transaminase / 5-aminovalerate transaminase: gabT (BACI_c03710).

The pathway described above: Metabolic pathways - Bacillus cereus biovar anthracis CI
KEGG pathway bal01100
